One subsystem of KBase model GCF_000227705.2, a genome-scale metabolic model of Thermobacillus composti KWC4: 7 reactions and 5 genes.
The model file names no subsystems; reactions are grouped by the subsystem or pathway that their identifiers have in BiGG, VMH, KEGG or MetaCyc, so a group may be only a fragment of its pathway.

1. ATP:4-amino-5-hydroxymethyl-2-methylpyrimidine 5-phosphotransferase, EC 2.7.1.49
   ATP + Toxopyrimidine ⇌ ADP + H+ + 4-Amino-5-phosphomethyl-2-methylpyrimidine  (cytosol)
   Genes: THECO_RS05525

2. ATP:4-amino-2-methyl-5-phosphomethylpyrimidine phosphotransferase, EC 2.7.4.7
   ATP + H+ + 4-Amino-5-phosphomethyl-2-methylpyrimidine ⇌ ADP + 4-Amino-2-methyl-5-diphosphomethylpyrimidine  (cytosol)
   Genes: THECO_RS05525

3. 2-methyl-4-amino-5-hydroxymethylpyrimidine-diphosphate:4-methyl-5-(2-phosphoethyl)-thiazole 2-methyl-4-aminopyridine-5-methenyltransferase, EC 2.5.1.3
   4-Methyl-5--2-phosphoethyl-thiazole + 4-Amino-2-methyl-5-diphosphomethylpyrimidine ⇌ PPi + Thiamine phosphate  (cytosol)
   Genes: THECO_RS05510

4. ATP:thiamin-phosphate phosphotransferase, EC 2.7.4.16
   ATP + H+ + Thiamine phosphate → ADP + TPP  (cytosol)

5. ATP:thiamine diphosphotransferase, EC 2.7.6.2
   ATP + Thiamin ⇌ AMP + TPP + H+  (cytosol)
   Genes: THECO_RS08415

6. glycine oxidase, EC 1.4.3.19
   Glycine → 3 H+ + Iminoglycine  (cytosol)
   Genes: THECO_RS05520

7. 1-Deoxy-D-xylulose-5-phosphate pyruvate-lyase (carboxylating), EC 2.2.1.7
   Pyruvate + H+ + Glyceraldehyde3-phosphate → CO2 + 1-deoxy-D-xylulose5-phosphate  (cytosol)
   Genes: THECO_RS09580

Subsystem: Thiamine metabolism